Cardiolipin Biosynthesis CL(i-12:0/18:2(9Z,11Z)/i-16:0/i-13:0) (SMP0049309, PW050217)

Organism: Homo sapiens
Category: Disease

Summary
Cardiolipin (CL) is an important component of the inner mitochondrial membrane where it constitutes about 20% of the total lipid composition. It is essential for the optimal function of numerous enzymes that are involved in mitochondrial energy metabolism. (Wikipedia) Cardiolipin biosynthesis occurs mainly in the mitochondria, but there also exists an alternative synthesis route for CDP-diacylglycerol that takes place in the endoplasmic reticulum. This second route may supplement this pathway. All membrane-localized enzymes are coloured dark green in the image. First, dihydroxyacetone phosphate (or glycerone phosphate) from glycolysis is used by the cytosolic enzyme glycerol-3-phosphate dehydrogenase [NAD(+)] to synthesize sn-glycerol 3-phosphate. Second, the mitochondrial outer membrane enzyme glycerol-3-phosphate acyltransferase esterifies an acyl-group to the sn-1 position of sn-glycerol 3-phosphate to form 1-acyl-sn-glycerol 3-phosphate (lysophosphatidic acid or LPA). Third, the enzyme 1-acyl-sn-glycerol-3-phosphate acyltransferase converts LPA into phosphatidic acid (PA or 1,2-diacyl-sn-glycerol 3-phosphate) by esterifying an acyl-group to the sn-2 position of the glycerol backbone. PA is then transferred to the inner mitochondrial membrane to continue cardiolipin synthesis. Fourth, magnesium-dependent phosphatidate cytidylyltransferase catalyzes the conversion of PA into CDP-diacylglycerol. Fifth, CDP-diacylglycerol--glycerol-3-phosphate 3-phosphatidyltransferase synthesizes phosphatidylglycerophosphate (PGP). Sixth, phosphatidylglycerophosphatase and protein-tyrosine phosphatase dephosphorylates PGP to form phosphatidylglycerol (PG). Last, cardiolipin synthase catalyzes the synthesis of cardiolipin by transferring a phosphatidyl group from a second CDP-diacylglycerol to PG. It requires a divalent metal cation cofactor. Newly synthesized cardiolipins undergo remodeling, a process carried out by the enzyme tafazzin. A mutated tafazzin gene disrupts this post-synthetic remodeling and causes Barth syndrome (BTHS), an X-linked human disease (PMID: 16973164). BTHS patients seem to lack acyl specificity and consequently, many potential cardiolipin species can exist (PMID: 16226238).

Reactions
1. NADH + Dihydroxyacetone phosphate + Hydrogen Ion => NAD + Glycerol 3-phosphate; catalyst: Glycerol-3-phosphate dehydrogenase [NAD(+)], cytoplasmic (GPD1)
2. Isododecanoyl-CoA + Glycerol 3-phosphate => Coenzyme A + LPA(i-12:0/0:0); catalyst: Glycerol-3-phosphate acyltransferase 1, mitochondrial (GPAM)
3. LPA(i-12:0/0:0) + (9Z,11Z)-Octadecadienoyl-CoA => Coenzyme A + PA(i-12:0/18:2(9Z,11Z)); catalyst: 1-acyl-sn-glycerol-3-phosphate acyltransferase epsilon (AGPAT5)
4. Cytidine triphosphate + PA(i-12:0/18:2(9Z,11Z)) => CDP-DG(i-12:0/18:2(9Z,11Z)) + Pyrophosphate; catalyst: Phosphatidate cytidylyltransferase 2 (CDS2); EC 2.7.7.41
5. CDP-DG(i-12:0/18:2(9Z,11Z)) + Glycerol 3-phosphate => Cytidine monophosphate + PGP(i-12:0/18:2(9Z,11Z)); catalyst: CDP-diacylglycerol--glycerol-3-phosphate 3-phosphatidyltransferase, mitochondrial (PGS1); EC 2.7.8.5
6. PGP(i-12:0/18:2(9Z,11Z)) + Water => PG(i-12:0/18:2(9Z,11Z)) + Phosphate; catalyst: Phosphatidylglycerophosphatase and protein-tyrosine phosphatase 1 (PTPMT1)
7. CDP-DG(i-16:0/i-13:0) + PG(i-12:0/18:2(9Z,11Z)) => Cytidine monophosphate + CL(i-12:0/18:2(9Z,11Z)/i-16:0/i-13:0); catalyst: Cardiolipin synthase (CRLS1)

Linked pathways
Glycolysis via Dihydroxyacetone phosphate

Proteins
Phosphatidate cytidylyltransferase 2 (CDS2, O95674); Cardiolipin synthase (CRLS1, Q9UJA2); CDP-diacylglycerol--glycerol-3-phosphate 3-phosphatidyltransferase, mitochondrial (PGS1, Q32NB8); Glycerol-3-phosphate acyltransferase 1, mitochondrial (GPAM, Q9HCL2); Glycerol-3-phosphate dehydrogenase [NAD(+)], cytoplasmic (GPD1, P21695); Phosphatidylglycerophosphatase and protein-tyrosine phosphatase 1 (PTPMT1, Q8WUK0); 1-acyl-sn-glycerol-3-phosphate acyltransferase epsilon (AGPAT5, Q9NUQ2)

Metabolites
(9Z,11Z)-Octadecadienoyl-CoA; CDP-DG(i-12:0/18:2(9Z,11Z)); CDP-DG(i-16:0/i-13:0); CL(i-12:0/18:2(9Z,11Z)/i-16:0/i-13:0); Coenzyme A; Cytidine monophosphate; Cytidine triphosphate; Dihydroxyacetone phosphate; Glycerol 3-phosphate; Hydrogen Ion; Isododecanoyl-CoA; LPA(i-12:0/0:0); NAD; NADH; PA(i-12:0/18:2(9Z,11Z)); PG(i-12:0/18:2(9Z,11Z)); PGP(i-12:0/18:2(9Z,11Z)); Phosphate; Pyrophosphate; Water

References
PMID 16678169, PMID 21173190, PMID 22409430, PMID 18238778, PMID 16460752, PMID 24549054, PMID 7772607, PMID 14702039, PMID 17974005